A KEGG organism pathway
Organism: Pseudomonas aeruginosa NCGM2.S1 (Prokaryotes > Bacteria > other Gammaproteobacteria > Pseudomonas)
Projected from a reference pathway through KEGG orthologs, so not all of it need apply to this organism.

Genes
NCGM2_4966: hypothetical protein [K08641; EC 3.4.13.22]
ddl (NCGM2_1193): D-alanine-D-alanine ligase [K01921; EC 6.3.2.4]
ddlA (NCGM2_5400): D-alanine-D-alanine ligase A [K01921; EC 6.3.2.4]
alr (NCGM2_0592): biosynthetic alanine racemase [K01775; EC 5.1.1.1]
dadX (NCGM2_6066): alanine racemase [K01775; EC 5.1.1.1]
murF (NCGM2_1187): UDP-N-acetylmuramoylalanyl-D-glutamyl-2,6-diaminopimelate-D-alanyl-D-alanyl ligase [K01929; EC 6.3.2.10]
mraY (NCGM2_1188): phospho-N-acetylmuramoyl-pentapeptide-transferase [K01000; EC 2.7.8.13]
murG (NCGM2_1191): N-acetylglucosaminyl transferase [K02563; EC 2.4.1.227]
NCGM2_1475: hypothetical protein [K18346]

Name of this pathway: Vancomycin resistance - Pseudomonas aeruginosa NCGM2.S1
KEGG pathway pnc01502
Class: Human Diseases > Drug resistance: antimicrobial

Vancomycin (VCM) is a glycopeptide antibiotic agent that inhibits the synthesis of peptidolgycan in the production of bacterial cell walls. It is active in most Gram-positive bacteria and acts by binding to the D-Ala-D-Ala C-terminus of pentapeptide, thus blocking the addition of subunits to the peptidoglycan backbone. The resistance to VCM was first described among enterococci in the late 1980s in Europe. Subsequently, vancomycin-resistant enteococci (VRE) have been observed in many countries. The genes encoding resistance are carried on plasmids that can tranfer themselves from cell to cell and on tranponsons that can jump from plamids to the chromosome. Up to now, at least six resistance operon types are characterized, namely VanA, VanB, VanC, VanD, VanE and VanG. The VanA and VanB operons are detected on plasmids or in the chromosome, whereas the rest are found in the chromosome. In addition, Streptomyces, which is non-pathogenic, non-glycopeptide-producing actinomycete, also shows high-level resistance to VCM. In Streptomyces, novel genes (vanK and vanJ) are characterized with no counterparts found in the resistance clusters of pathogenic bacteria. The expression of vancomycin resistance pathway is induced by the VanS-VanR two component system, and D-Ala-D-Lac or D-Ala-D-Ser dipsipeptides are formed in place of D-Ala-D-Ala dipeptide. Thus, VCM cannot bind to pentadepsipeptide[D-Lac] or pentadepsipeptide[D-Ser]. The D-Ala-D-Lac variation shows high levels of resistance to VCM, especially in VanA type, wheras the D-Ala-D-Ser variation shows low levels of resistance. The modified pepidoglycan can interact with cross-linking enzymes (PBPs), thus cell wall is successfully formed.
